One subsystem of Alcanivorax-pacificus (paromita98/RECONSTRUCTION-OF-GENOME-SCALE-METABOLIC-MODEL), a genome-scale metabolic model of Isoalcanivorax pacificus: 5 reactions and 4 genes.

1. 4-Oxalocrotonate carboxy-lyase, EC 4.1.1.77
   H+ + 4-Oxalocrotonate -> CO2 + Oxopent-4-enoate  (cytosol)
   Genes: NZ_CP004387_1_1560588_1561370

2. 2-Aminomuconate semialdehyde:NAD+ 6-oxidoreductase, EC 1.2.1.32
   H2O + NAD + 2-Aminomuconate semialdehyde <-> 3 H+ + NADH + o-Aminomuconate  (cytosol)
   Genes: NZ_CP004387_1_1556280_1557737 or NZ_CP004387_1_1605592_1607118 or NZ_CP004387_1_773321_771885

3. 2-hydroxy-5-methyl-cis,cis-muconic semialdehyde:NAD+ 6-oxidoreductase, EC 1.2.1.32
   H2O + NAD + 2-Hydroxy-5-methyl-cis,cis-muconic semialdehyde <-> 2 H+ + NADH + 2-Hydroxy-5-methyl-cis,cis-muconate  (cytosol)
   Genes: NZ_CP004387_1_1556280_1557737 or NZ_CP004387_1_1605592_1607118 or NZ_CP004387_1_773321_771885

4. 2-Oxo-5-methyl-cis-muconate carboxy-lyase, EC 4.1.1.77
   H+ + 2-Oxo-5-methyl-cis-muconate -> CO2 + 2-Hydroxy-cis-hex-2,4-dienoate  (cytosol)
   Genes: NZ_CP004387_1_1560588_1561370

5. 4-oxalocrotonate carboxy-lyase, EC 4.1.1.77
   H+ + (2Z)-5-oxohex-2-enedioate -> CO2 + 2-keto-4-pentenoate  (cytosol)
   Genes: NZ_CP004387_1_1560588_1561370

Subsystem: 2-amino-3-carboxymuconate semialdehyde degradation to 2-hydroxypentadienoate